GDP-glucose biosynthesis in Phycisphaera mikurensis
Subsystem of Phycisphaera-mikurensis (paromita98/RECONSTRUCTION-OF-GENOME-SCALE-METABOLIC-MODEL), a genome-scale metabolic model of Phycisphaera mikurensis. It holds 8 reactions and 1 gene.

1. ATP:D-glucose 6-phosphotransferase, EC 2.7.1.1, 2.7.1.2
   ATP + D-Glucose → H+ + ADP + D-glucose-6-phosphate  (cytosol)

2. alpha-D-Glucose 1-phosphate 1,6-phosphomutase, EC 5.4.2.2, 2.7.5.1
   Glucose-1-phosphate ⇌ D-glucose-6-phosphate  (cytosol)
   Genes: NC_017080_1_632109_633446

3. D-Ribose 1,5-phosphomutase, EC 5.4.2.2, 2.7.5.1
   Ribose 1-phosphate ⇌ ribose-5-phosphate  (cytosol)
   Genes: NC_017080_1_632109_633446

4. ATP:beta-D-glucose 6-phosphotransferase, EC 2.7.1.1, 2.7.1.2
   beta-D-Glucose + ATP → H+ + ADP + beta-D-Glucose 6-phosphate  (cytosol)

5. alpha-D-glucose 1,6-phosphomutase, EC 5.4.2.2, 2.7.5.1
   Glucose-1-phosphate ⇌ beta-D-Glucose 6-phosphate  (cytosol)
   Genes: NC_017080_1_632109_633446

6. alpha-D-Hexose 1-phosphate 1,6-phosphomutase, EC 5.4.2.2, 2.7.5.1
   alpha-D-Hexose 1-phosphate ⇌ alpha-D-Hexose 6-phosphate  (cytosol)
   Genes: NC_017080_1_632109_633446

7. D-Ribose 1,5-phosphomutase, EC 5.4.2.2, 2.7.5.1
   Ribose 1-phosphate ⇌ alpha-D-Ribose 5-phosphate  (cytosol)
   Genes: NC_017080_1_632109_633446

8. ATP:alpha-D-glucose 6-phosphotransferase, EC 2.7.1.1, 2.7.1.2
   ATP + ALPHA-D-GLUCOSE → H+ + ADP + 6-O-phosphonato-alpha-D-glucopyranose  (cytosol)